# Carbon metabolism - Acetobacter pomorum
KEGG pathway apom01200
Organism: Acetobacter pomorum (Prokaryotes > Bacteria > Alphaproteobacteria > Acetobacter)
Derived from the reference map by orthology, which does not show that the pathway is active here.
Only part of this genome's gene assignments is listed here.
Class: Pathway map

[Pentose phosphate pathway (Pentose phosphate cycle) (module M00004, complete in this genome)]
1. beta-D-Glucose 6-phosphate => D-Glucono-1,5-lactone 6-phosphate. beta-D-Glucose 6-phosphate + NADP+ <=> D-Glucono-1,5-lactone 6-phosphate + NADPH + H+ (R02736, EC 1.1.1.363, 1.1.1.49). Catalysed by glucose-6-phosphate 1-dehydrogenase: zwf (CPF11_10790). Alternatively: beta-D-Glucose 6-phosphate + NAD+ <=> D-Glucono-1,5-lactone 6-phosphate + NADH + H+ (R10907, EC 1.1.1.363). Catalysed by glucose-6-phosphate 1-dehydrogenase: zwf.
2. D-Glucono-1,5-lactone 6-phosphate => 6-Phospho-D-gluconate. D-Glucono-1,5-lactone 6-phosphate + H2O <=> 6-Phospho-D-gluconate (R02035, EC 3.1.1.31). Catalysed by 6-phosphogluconolactonase: pgl (CPF11_09080); 6-phosphogluconolactonase: CPF11_01805.
3. 6-Phospho-D-gluconate => D-Ribulose 5-phosphate. 6-Phospho-D-gluconate + NADP+ <=> D-Ribulose 5-phosphate + CO2 + NADPH + H+ (R01528, EC 1.1.1.44). Catalysed by 6-phosphogluconate dehydrogenase: gnd (CPF11_09090). Alternatively: 6-Phospho-D-gluconate + NAD+ <=> D-Ribulose 5-phosphate + CO2 + NADH + H+ (R10221, EC 1.1.1.343). Catalysed by 6-phosphogluconate dehydrogenase: gnd.
4. D-Ribulose 5-phosphate <=> D-Xylulose 5-phosphate (R01529, EC 5.1.3.1). Catalysed by ribulose-phosphate 3-epimerase: CPF11_03060.
5. From the product of step 3: D-Ribulose 5-phosphate <=> D-Ribose 5-phosphate. D-Ribose 5-phosphate <=> D-Ribulose 5-phosphate (R01056, EC 5.3.1.6). Catalysed by ribose 5-phosphate isomerase A: CPF11_09075.
6. D-Ribose 5-phosphate + D-Xylulose 5-phosphate <=> Sedoheptulose 7-phosphate + D-Glyceraldehyde 3-phosphate. Sedoheptulose 7-phosphate + D-Glyceraldehyde 3-phosphate <=> D-Ribose 5-phosphate + D-Xylulose 5-phosphate (R01641, EC 2.2.1.1). Catalysed by transketolase: CPF11_07155, tkt (CPF11_09100).
7. Sedoheptulose 7-phosphate + D-Glyceraldehyde 3-phosphate <=> D-Erythrose 4-phosphate + D-Fructose 6-phosphate (R08575, EC 2.2.1.2). Catalysed by transaldolase / glucose-6-phosphate isomerase: tal (CPF11_09095).
8. D-Erythrose 4-phosphate + D-Xylulose 5-phosphate <=> D-Fructose 6-phosphate + D-Glyceraldehyde 3-phosphate. D-Fructose 6-phosphate + D-Glyceraldehyde 3-phosphate <=> D-Erythrose 4-phosphate + D-Xylulose 5-phosphate (R01067, EC 2.2.1.1). Catalysed by transketolase: CPF11_07155, tkt.
9. D-Fructose 6-phosphate <=> alpha-D-Glucose 6-phosphate. alpha-D-Glucose 6-phosphate <=> D-Fructose 6-phosphate (R13199, EC 5.3.1.9). Catalysed by transaldolase / glucose-6-phosphate isomerase: tal.
10. alpha-D-Glucose 6-phosphate <=> beta-D-Glucose 6-phosphate (R02739, EC 5.3.1.9). Catalysed by transaldolase / glucose-6-phosphate isomerase: tal.

[Citrate cycle (TCA cycle, Krebs cycle) (module M00009, complete in this genome)]
1. Acetyl-CoA + Oxaloacetate <=> Citrate. Citrate + CoA <=> Acetyl-CoA + H2O + Oxaloacetate (R00351, EC 2.3.3.1, 2.3.3.5). Catalysed by citrate synthase: gltA (CPF11_02090); 2-methylcitrate synthase: CPF11_05475.
2. Citrate => Isocitrate. Citrate <=> cis-Aconitate + H2O (R01325, EC 4.2.1.3). Catalysed by aconitate hydratase: acnA (CPF11_08190). Then: Isocitrate <=> cis-Aconitate + H2O (R01900, EC 4.2.1.3). Catalysed by aconitate hydratase: acnA. Alternatively: Citrate <=> Isocitrate (R01324, EC 4.2.1.3). Catalysed by aconitate hydratase: acnA.
3. Isocitrate => 2-Oxoglutarate. Isocitrate + NADP+ <=> Oxalosuccinate + NADPH + H+ (R01899, EC 1.1.1.42). Catalysed by isocitrate dehydrogenase: CPF11_04335. Then: Oxalosuccinate <=> 2-Oxoglutarate + CO2 (R00268, EC 1.1.1.42). Catalysed by isocitrate dehydrogenase: CPF11_04335. Alternatively: Isocitrate + NADP+ <=> 2-Oxoglutarate + CO2 + NADPH + H+ (R00267, EC 1.1.1.42). Catalysed by isocitrate dehydrogenase: CPF11_04335. Alternatively: Isocitrate + NAD+ <=> 2-Oxoglutarate + CO2 + NADH + H+ (R00709, EC 1.1.1.41). Catalysed by isocitrate dehydrogenase (NAD+): CPF11_02215.
4. 2-Oxoglutarate + Enzyme N6-(lipoyl)lysine => [Dihydrolipoyllysine-residue succinyltransferase] S-succinyldihydrolipoyllysine. 2-Oxoglutarate + Thiamin diphosphate <=> 3-Carboxy-1-hydroxypropyl-ThPP + CO2 (R00621, EC 1.2.4.2). Catalysed by 2-oxoglutarate dehydrogenase E1 component: sucA (CPF11_03655). Then: 3-Carboxy-1-hydroxypropyl-ThPP + Enzyme N6-(lipoyl)lysine <=> [Dihydrolipoyllysine-residue succinyltransferase] S-succinyldihydrolipoyllysine + Thiamin diphosphate (R03316, EC 1.2.4.2). Catalysed by 2-oxoglutarate dehydrogenase E1 component: sucA. Alternatively: 2-Oxoglutarate + Enzyme N6-(lipoyl)lysine <=> [Dihydrolipoyllysine-residue succinyltransferase] S-succinyldihydrolipoyllysine + CO2 (R01700, EC 1.2.4.2). Catalysed by 2-oxoglutarate dehydrogenase E1 component: sucA.
5. [Dihydrolipoyllysine-residue succinyltransferase] S-succinyldihydrolipoyllysine => Succinyl-CoA + Enzyme N6-(dihydrolipoyl)lysine. Succinyl-CoA + Enzyme N6-(dihydrolipoyl)lysine <=> CoA + [Dihydrolipoyllysine-residue succinyltransferase] S-succinyldihydrolipoyllysine (R02570, EC 2.3.1.61). Catalysed by 2-oxoglutarate dehydrogenase E2 component (dihydrolipoamide succinyltransferase): CPF11_03650.
6. Enzyme N6-(dihydrolipoyl)lysine => Enzyme N6-(lipoyl)lysine. Enzyme N6-(dihydrolipoyl)lysine + NAD+ <=> Enzyme N6-(lipoyl)lysine + NADH + H+ (R07618, EC 1.8.1.4). Catalysed by dihydrolipoyl dehydrogenase: lpdA (CPF11_01360), CPF11_03645.
7. Succinyl-CoA <=> Succinate. Succinyl-CoA + Acetate <=> Acetyl-CoA + Succinate (R10343, EC 2.8.3.18). Catalysed by succinyl-CoA:acetate CoA-transferase: CPF11_02070.
8. Succinate <=> Fumarate. Quinone + Succinate <=> Hydroquinone + Fumarate (R02164, EC 1.3.5.1). Catalysed by succinate dehydrogenase flavoprotein subunit: CPF11_07185; succinate dehydrogenase iron-sulfur subunit: CPF11_07180; succinate dehydrogenase cytochrome b subunit: sdhC (CPF11_07195); succinate dehydrogenase membrane anchor subunit: sdhD (CPF11_07190).
9. Fumarate <=> (S)-Malate. (S)-Malate <=> Fumarate + H2O (R01082, EC 4.2.1.2). Catalysed by fumarate hydratase, class I: CPF11_08275; fumarate hydratase, class II: fumC (CPF11_12875).
10. (S)-Malate => Oxaloacetate. (S)-Malate + Quinone <=> Oxaloacetate + Hydroquinone (R00361, EC 1.1.5.4). Catalysed by malate dehydrogenase (quinone): CPF11_01650.

[Glycolysis, core module involving three-carbon compounds (module M00002, complete in this genome)]
1. Glycerone phosphate <=> D-Glyceraldehyde 3-phosphate. D-Glyceraldehyde 3-phosphate <=> Glycerone phosphate (R01015, EC 5.3.1.1). Catalysed by triosephosphate isomerase (TIM): CPF11_01310.
2. D-Glyceraldehyde 3-phosphate <=> 3-Phospho-D-glyceroyl phosphate. D-Glyceraldehyde 3-phosphate + Orthophosphate + NAD+ <=> 3-Phospho-D-glyceroyl phosphate + NADH + H+ (R01061, EC 1.2.1.12). Catalysed by glyceraldehyde 3-phosphate dehydrogenase (phosphorylating): gap (CPF11_07160).
3. 3-Phospho-D-glyceroyl phosphate <=> 3-Phospho-D-glycerate. ATP + 3-Phospho-D-glycerate <=> ADP + 3-Phospho-D-glyceroyl phosphate (R01512, EC 2.7.2.3). Catalysed by phosphoglycerate kinase: pgk (CPF11_07165).
4. 3-Phospho-D-glycerate <=> 2-Phospho-D-glycerate. 2-Phospho-D-glycerate <=> 3-Phospho-D-glycerate (R01518, EC 5.4.2.12). Catalysed by 2,3-bisphosphoglycerate-independent phosphoglycerate mutase: CPF11_02510.
5. 2-Phospho-D-glycerate <=> Phosphoenolpyruvate. 2-Phospho-D-glycerate <=> Phosphoenolpyruvate + H2O (R00658, EC 4.2.1.11). Catalysed by enolase 1/2/3: CPF11_01940.
6. Phosphoenolpyruvate => Pyruvate. ATP + Pyruvate <=> ADP + Phosphoenolpyruvate (R00200, EC 2.7.1.40). Catalysed by pyruvate kinase: pyk (CPF11_04375).

[Methylcitrate cycle (module M00982, complete in this genome)]
1. Oxaloacetate + Propanoyl-CoA <=> 2-Methylcitrate. 2-Methylcitrate + CoA <=> Propanoyl-CoA + Oxaloacetate + H2O (R00931, EC 2.3.3.5). Catalysed by 2-methylcitrate synthase: CPF11_05475.
2. 2-Methylcitrate => 2-Methyl-trans-aconitate. Reaction R11263.
3. 2-Methyl-trans-aconitate => (Z)-But-2-ene-1,2,3-tricarboxylate. Reaction R11264.
Alternative to steps 2-3: 2-Methylcitrate => (Z)-But-2-ene-1,2,3-tricarboxylate. 2-Methylcitrate <=> (Z)-But-2-ene-1,2,3-tricarboxylate + H2O (R04424, EC 4.2.1.79). Catalysed by 2-methylcitrate dehydratase: CPF11_05480.
4. (Z)-But-2-ene-1,2,3-tricarboxylate <=> (2S,3R)-3-Hydroxybutane-1,2,3-tricarboxylate. (2S,3R)-3-Hydroxybutane-1,2,3-tricarboxylate <=> (Z)-But-2-ene-1,2,3-tricarboxylate + H2O (R04425, EC 4.2.1.99). Catalysed by aconitate hydratase A / 2-methylisocitrate dehydratase: acnA.
5. (2S,3R)-3-Hydroxybutane-1,2,3-tricarboxylate <=> Succinate. (2S,3R)-3-Hydroxybutane-1,2,3-tricarboxylate <=> Pyruvate + Succinate (R00409, EC 4.1.3.30). Catalysed by methylisocitrate lyase: prpB (CPF11_05470).
6. Succinate <=> Fumarate. Reaction R02164 (CPF11_07185, CPF11_07180, sdhC, sdhD), as in step 8 of module M00009.
7. Fumarate <=> (S)-Malate. Reaction R01082 (CPF11_08275, fumC), as in step 9 of module M00009.
8. (S)-Malate => Oxaloacetate. Reaction R00361 (CPF11_01650), as in step 10 of module M00009.

[Glycine cleavage system (module M00621, complete in this genome)]
1. Glycine + Lipoylprotein <=> [Protein]-S8-aminomethyldihydrolipoyllysine + CO2 (R03425, EC 1.4.4.2). Catalysed by glycine cleavage system P protein (glycine dehydrogenase): gcvP (CPF11_08630).
2. [Protein]-S8-aminomethyldihydrolipoyllysine + Tetrahydrofolate <=> Dihydrolipoylprotein + 5,10-Methylenetetrahydrofolate + Ammonia (R04125, EC 2.1.2.10). Catalysed by glycine cleavage system T protein (aminomethyltransferase): gcvT (CPF11_08620).
3. Dihydrolipoylprotein => Lipoylprotein. Dihydrolipoylprotein + NAD+ <=> Lipoylprotein + NADH + H+ (R03815, EC 1.8.1.4). Catalysed by dihydrolipoyl dehydrogenase: lpdA, CPF11_03645.
4. From the substrate of step 2: Glycine + Tetrahydrofolate => Ammonia + 5,10-Methylenetetrahydrofolate. Glycine + Tetrahydrofolate + NAD+ <=> 5,10-Methylenetetrahydrofolate + Ammonia + CO2 + NADH + H+ (R01221, EC 1.4.1.27). Catalysed by glycine cleavage system P protein (glycine dehydrogenase): gcvP; dihydrolipoyl dehydrogenase: lpdA, CPF11_03645; glycine cleavage system T protein (aminomethyltransferase): gcvT; glycine cleavage system H protein: gcvH (CPF11_08625).

[Serine biosynthesis, glycerate-3P => serine (module M00020, complete in this genome)]
1. 3-Phospho-D-glycerate => 3-Phosphonooxypyruvate. 3-Phospho-D-glycerate + NAD+ <=> 3-Phosphonooxypyruvate + NADH + H+ (R01513, EC 1.1.1.95). Catalysed by D-3-phosphoglycerate dehydrogenase / 2-oxoglutarate reductase: CPF11_01480.
2. 3-Phosphonooxypyruvate => O-Phospho-L-serine. O-Phospho-L-serine + 2-Oxoglutarate <=> 3-Phosphonooxypyruvate + L-Glutamate (R04173, EC 2.6.1.52). Catalysed by phosphoserine aminotransferase: CPF11_07230.
3. O-Phospho-L-serine => L-Serine. O-Phospho-L-serine + H2O <=> L-Serine + Orthophosphate (R00582, EC 3.1.3.3). Catalysed by phosphoserine phosphatase: serB (CPF11_10575); phosphoserine / homoserine phosphotransferase: CPF11_13060.

[Pyruvate oxidation, pyruvate => acetyl-CoA (module M00307, complete in this genome)]
1. Pyruvate + Thiamin diphosphate => 2-(alpha-Hydroxyethyl)thiamine diphosphate. Pyruvate + Thiamin diphosphate <=> 2-(alpha-Hydroxyethyl)thiamine diphosphate + CO2 (R00014, EC 1.2.4.1). Catalysed by pyruvate dehydrogenase E1 component subunit alpha: pdhA (CPF11_01345); pyruvate dehydrogenase E1 component subunit beta: CPF11_01350.
2. 2-(alpha-Hydroxyethyl)thiamine diphosphate + Enzyme N6-(lipoyl)lysine <=> [Dihydrolipoyllysine-residue acetyltransferase] S-acetyldihydrolipoyllysine + Thiamin diphosphate (R03270, EC 1.2.4.1). Catalysed by pyruvate dehydrogenase E1 component subunit alpha: pdhA; pyruvate dehydrogenase E1 component subunit beta: CPF11_01350.
3. [Dihydrolipoyllysine-residue acetyltransferase] S-acetyldihydrolipoyllysine => Acetyl-CoA + Enzyme N6-(dihydrolipoyl)lysine. Acetyl-CoA + Enzyme N6-(dihydrolipoyl)lysine <=> CoA + [Dihydrolipoyllysine-residue acetyltransferase] S-acetyldihydrolipoyllysine (R02569, EC 2.3.1.12). Catalysed by pyruvate dehydrogenase E2 component (dihydrolipoyllysine-residue acetyltransferase): CPF11_01355, CPF11_04485.
Alternative to steps 1-3: Pyruvate => Acetyl-CoA. Pyruvate + CoA + NAD+ <=> Acetyl-CoA + CO2 + NADH + H+ (R00209, EC 1.2.1.104). Catalysed by pyruvate dehydrogenase E1 component subunit alpha: pdhA; pyruvate dehydrogenase E1 component subunit beta: CPF11_01350; dihydrolipoyl dehydrogenase: lpdA, CPF11_03645; pyruvate dehydrogenase E2 component (dihydrolipoyllysine-residue acetyltransferase): CPF11_01355, CPF11_04485. Alternatively: 2 Reduced ferredoxin + Acetyl-CoA + CO2 + 2 H+ <=> 2 Oxidized ferredoxin + Pyruvate + CoA (R01196, EC 1.2.7.1). Catalysed by pyruvate-ferredoxin/flavodoxin oxidoreductase: nifJ (CPF11_12795). Alternatively: Pyruvate + CoA + Oxidized flavodoxin <=> Acetyl-CoA + CO2 + Reduced flavodoxin (R10866, EC 1.2.8.1). Catalysed by pyruvate-ferredoxin/flavodoxin oxidoreductase: nifJ.
4. Enzyme N6-(dihydrolipoyl)lysine => Enzyme N6-(lipoyl)lysine. Reaction R07618 (lpdA, CPF11_03645), as in step 6 of module M00009.

[Cysteine biosynthesis, serine => cysteine (module M00021, complete in this genome)]
1. L-Serine => O-Acetyl-L-serine. L-Serine + Acetyl-CoA <=> O-Acetyl-L-serine + CoA (R00586, EC 2.3.1.30). Catalysed by serine O-acetyltransferase: cysE (CPF11_11385).
2. O-Acetyl-L-serine + Hydrogen sulfide => L-Cysteine. O-Acetyl-L-serine + Hydrogen sulfide <=> L-Cysteine + Acetate (R00897, EC 2.5.1.47). Catalysed by cysteine synthase: cysK (CPF11_03725), CPF11_09275.

[Phosphate acetyltransferase-acetate kinase pathway, acetyl-CoA => acetate (module M00579, complete in this genome)]
1. Acetyl-CoA <=> Acetyl phosphate. Acetyl-CoA + Orthophosphate <=> CoA + Acetyl phosphate (R00230, EC 2.3.1.8). Catalysed by phosphate acetyltransferase: CPF11_12805.
2. Acetyl phosphate <=> Acetate. ATP + Acetate <=> ADP + Acetyl phosphate (R00315, EC 2.7.2.1). Catalysed by acetate kinase: CPF11_12810.

[CAM (Crassulacean acid metabolism), light (module M00169, complete in this genome)]
1. (S)-Malate <=> Pyruvate + CO2. (S)-Malate + NADP+ <=> Pyruvate + CO2 + NADPH + H+ (R00216, EC 1.1.1.40). Catalysed by malate dehydrogenase (oxaloacetate-decarboxylating)(NADP+): CPF11_06780.
2. Pyruvate => Phosphoenolpyruvate. ATP + Pyruvate + Orthophosphate <=> AMP + Phosphoenolpyruvate + Diphosphate (R00206, EC 2.7.9.1). Catalysed by pyruvate, orthophosphate dikinase: CPF11_10670.

[Reductive pentose phosphate cycle (Calvin cycle) (module M00165, partly present)]
1. CO2 + D-Ribulose 1,5-bisphosphate => 3-Phospho-D-glycerate. Reaction R00024.
2. 3-Phospho-D-glycerate <=> 3-Phospho-D-glyceroyl phosphate. Reaction R01512 (pgk), as in step 3 of module M00002.
3. 3-Phospho-D-glyceroyl phosphate <=> D-Glyceraldehyde 3-phosphate. Reaction R01061 (gap), as in step 2 of module M00002.
4. D-Glyceraldehyde 3-phosphate <=> Glycerone phosphate. Reaction R01015 (CPF11_01310), as in step 1 of module M00002.
5. D-Glyceraldehyde 3-phosphate + Glycerone phosphate <=> D-Fructose 1,6-bisphosphate. D-Fructose 1,6-bisphosphate <=> Glycerone phosphate + D-Glyceraldehyde 3-phosphate (R01068, EC 4.1.2.13). Catalysed by fructose-bisphosphate aldolase, class I: CPF11_05995.
6. D-Fructose 1,6-bisphosphate => D-Fructose 6-phosphate. D-Fructose 1,6-bisphosphate + H2O <=> D-Fructose 6-phosphate + Orthophosphate (R00762, EC 3.1.3.11). Catalysed by fructose-1,6-bisphosphatase II / sedoheptulose-1,7-bisphosphatase: glpX (CPF11_09915).
7. D-Fructose 6-phosphate + D-Glyceraldehyde 3-phosphate <=> D-Erythrose 4-phosphate + D-Xylulose 5-phosphate. Reaction R01067 (CPF11_07155, tkt), as in step 8 of module M00004.
8. D-Erythrose 4-phosphate + Glycerone phosphate => Sedoheptulose 1,7-bisphosphate. Sedoheptulose 1,7-bisphosphate <=> Glycerone phosphate + D-Erythrose 4-phosphate (R01829, EC 4.1.2.13). Catalysed by fructose-bisphosphate aldolase, class I: CPF11_05995.
9. From the product of step 7: D-Erythrose 4-phosphate + D-Fructose 6-phosphate <=> Sedoheptulose 7-phosphate + D-Glyceraldehyde 3-phosphate. Reaction R08575 (tal), as in step 7 of module M00004.
10. From the product of step 8: Sedoheptulose 1,7-bisphosphate => Sedoheptulose 7-phosphate. Sedoheptulose 1,7-bisphosphate + H2O <=> Sedoheptulose 7-phosphate + Orthophosphate (R01845, EC 3.1.3.11, 3.1.3.37). Catalysed by fructose-1,6-bisphosphatase II / sedoheptulose-1,7-bisphosphatase: glpX.
11. Sedoheptulose 7-phosphate + D-Glyceraldehyde 3-phosphate <=> D-Ribose 5-phosphate + D-Xylulose 5-phosphate. Reaction R01641 (CPF11_07155, tkt), as in step 6 of module M00004.
12. D-Ribose 5-phosphate <=> D-Ribulose 5-phosphate. Reaction R01056 (CPF11_09075), as in step 5 of module M00004.
13. From the product of step 11: D-Xylulose 5-phosphate <=> D-Ribulose 5-phosphate. Reaction R01529 (CPF11_03060), as in step 4 of module M00004.
14. D-Ribulose 5-phosphate => D-Ribulose 1,5-bisphosphate. Reaction R01523.

[Further reactions]
Acetyl-CoA => Malonyl-CoA. ATP + Acetyl-CoA + HCO3- <=> ADP + Orthophosphate + Malonyl-CoA (R00742, EC 6.4.1.2). Catalysed by acetyl-CoA carboxylase, biotin carboxylase subunit: accC (CPF11_08145); acetyl-CoA carboxylase carboxyl transferase subunit alpha: CPF11_03535; acetyl-CoA carboxylase carboxyl transferase subunit beta: CPF11_07755; acetyl-CoA carboxylase biotin carboxyl carrier protein: accB (CPF11_08150).
Phosphoenolpyruvate => Oxaloacetate. Orthophosphate + Oxaloacetate <=> H2O + Phosphoenolpyruvate + CO2 (R00345, EC 4.1.1.31). Catalysed by phosphoenolpyruvate carboxylase: CPF11_11970.
Hydrogen peroxide => Oxygen. 2 Hydrogen peroxide <=> Oxygen + 2 H2O (R00009, EC 1.11.1.6). Catalysed by catalase: CPF11_00865.
Glycine => L-Serine. 5,10-Methylenetetrahydrofolate + Glycine + H2O <=> Tetrahydrofolate + L-Serine (R00945, EC 2.1.2.1). Catalysed by glycine hydroxymethyltransferase: glyA (CPF11_10540).
D-Glycerate => 2-Phospho-D-glycerate. D-Glycerate + ATP <=> 2-Phospho-D-glycerate + ADP (R08572, EC 2.7.1.165). Catalysed by glycerate 2-kinase: CPF11_06920.
Acetate => Acetyl-CoA. ATP + Acetate + CoA <=> AMP + Diphosphate + Acetyl-CoA (R00235, EC 6.2.1.1). Catalysed by acetyl-CoA synthetase: acs (CPF11_03925), acs (CPF11_05465).
10-Formyltetrahydrofolate => 5,10-Methenyltetrahydrofolate. 5,10-Methenyltetrahydrofolate + H2O <=> 10-Formyltetrahydrofolate + H+ (R01655, EC 3.5.4.9). Catalysed by methylenetetrahydrofolate dehydrogenase (NADP+) / methenyltetrahydrofolate cyclohydrolase: CPF11_06170.
5,10-Methenyltetrahydrofolate => 5,10-Methylenetetrahydrofolate. 5,10-Methylenetetrahydrofolate + NADP+ <=> 5,10-Methenyltetrahydrofolate + NADPH (R01220, EC 1.5.1.5). Catalysed by methylenetetrahydrofolate dehydrogenase (NADP+) / methenyltetrahydrofolate cyclohydrolase: CPF11_06170.
5,10-Methylenetetrahydrofolate => 5-Methyltetrahydrofolate. 5-Methyltetrahydrofolate + NAD+ <=> 5,10-Methylenetetrahydrofolate + NADH + H+ (R07168, EC 1.5.1.54). Catalysed by methylenetetrahydrofolate reductase (NADH): metF (CPF11_12365).
D-Ribose 5-phosphate <=> 5-Phospho-alpha-D-ribose 1-diphosphate. ATP + D-Ribose 5-phosphate <=> AMP + 5-Phospho-alpha-D-ribose 1-diphosphate (R01049, EC 2.7.6.1). Catalysed by ribose-phosphate pyrophosphokinase: CPF11_05215.
2-Oxoglutarate => Succinyl-CoA. 2-Oxoglutarate + CoA + NAD+ <=> Succinyl-CoA + CO2 + NADH + H+ (R08549, EC 1.2.1.105). Catalysed by 2-oxoglutarate dehydrogenase E1 component: sucA; dihydrolipoyl dehydrogenase: lpdA, CPF11_03645; 2-oxoglutarate dehydrogenase E2 component (dihydrolipoamide succinyltransferase): CPF11_03650.
alpha-D-Glucose 6-phosphate <=> beta-D-Fructose 6-phosphate (R02740, EC 5.3.1.9). Catalysed by transaldolase / glucose-6-phosphate isomerase: tal.
L-Serine => Ammonia + Pyruvate. L-Serine <=> Pyruvate + Ammonia (R00220, EC 4.3.1.19). Catalysed by threonine dehydratase: CPF11_02505.
Formate => CO2. Formate + NAD+ <=> H+ + CO2 + NADH (R00519, EC 1.17.1.9). Catalysed by formate dehydrogenase iron-sulfur subunit: fdxH (CPF11_12740).
D-Gluconic acid => 6-Phospho-D-gluconate. ATP + D-Gluconic acid <=> ADP + 6-Phospho-D-gluconate (R01737, EC 2.7.1.12). Catalysed by gluconokinase: CPF11_09070.
Formaldehyde => Formate. S-Formylglutathione + H2O <=> Formate + Glutathione (R00527, EC 3.1.2.12). Catalysed by S-formylglutathione hydrolase: fghA (CPF11_02355).
Formaldehyde => Formate. S-(Hydroxymethyl)glutathione + NAD+ <=> S-Formylglutathione + NADH + H+ (R06983, EC 1.1.1.284). Catalysed by S-(hydroxymethyl)glutathione dehydrogenase / alcohol dehydrogenase: CPF11_01085.
Formamide => Formate + Ammonia. Formamide + H2O <=> Formate + Ammonia (R00524, EC 3.5.1.49). Catalysed by formamidase: amiF (CPF11_06585).
D-Glucono-1,5-lactone => D-Gluconic acid. D-Glucono-1,5-lactone + H2O <=> D-Gluconic acid (R01519, EC 3.1.1.17). Catalysed by gluconolactonase: CPF11_04370.

[Modules complete in this genome]
Serine biosynthesis, glycerate-3P => serine (M00020)
Cysteine biosynthesis, serine => cysteine (M00021)
Citrate cycle, first carbon oxidation, oxaloacetate => 2-oxoglutarate (M00010)
Citrate cycle, second carbon oxidation, 2-oxoglutarate => oxaloacetate (M00011)
Glycolysis, core module involving three-carbon compounds (M00002)
Pentose phosphate pathway (Pentose phosphate cycle) (M00004)
PRPP biosynthesis, ribose-5P => PRPP (M00005)
Pentose phosphate pathway, oxidative phase, glucose-6P => ribulose-5P (M00006)
Pentose phosphate pathway, non-oxidative phase, fructose-6P => ribose-5P (M00007)
Citrate cycle (TCA cycle, Krebs cycle) (M00009)
Glycine cleavage system (M00621)
Phosphate acetyltransferase-acetate kinase pathway, acetyl-CoA => acetate (M00579)
Pyruvate oxidation, pyruvate => acetyl-CoA (M00307)
CAM (Crassulacean acid metabolism), light (M00169)
Methylcitrate cycle (M00982)
